glycolysis I (from glucose 6-phosphate) in an organism or community that the file does not name
Subsystem of GCA_003479805.1 (dienerlab/2026_strain_course), a genome-scale metabolic model of an organism or community that the file does not name. It holds 41 reactions and 10 genes.

- 2-Phospho-D-glycerate <=> H2O + Phosphoenolpyruvate in the cytosol. 2-phospho-D-glycerate hydro-lyase (phosphoenolpyruvate-forming) (EC 4.2.1.11), no gene assigned. KEGG R00658; MetaNetX MNXR97932.
- H+ + ADP + Phosphoenolpyruvate => ATP + Pyruvate in the cytosol. ATP:pyruvate 2-O-phosphotransferase (EC 2.7.1.40), encoded by QUHV01000002_1_159. KEGG R00200; MetaNetX MNXR103371.
- H+ + Phosphoenolpyruvate + GDP => Pyruvate + GTP in the cytosol. GTP:pyruvate 2-O-phosphotransferase (EC 2.7.1.40), encoded by QUHV01000002_1_159. KEGG R00430; MetaNetX MNXR100460.
- H+ + Phosphoenolpyruvate + CDP => Pyruvate + CTP in the cytosol. CTP:pyruvate 2-O-phosphotransferase (EC 2.7.1.40), encoded by QUHV01000002_1_159. KEGG R00572; MetaNetX MNXR103373.
- CTP + D-fructose-6-phosphate => H+ + CDP + D-fructose-1,6-bisphosphate in the cytosol. CTP:D-fructose-6-phosphate 1-phosphotransferase (EC 2.7.1.11), encoded by QUHV01000005_1_32. KEGG R00767; MetaNetX MNXR106674.
- H2O + D-fructose-1,6-bisphosphate => Phosphate + D-fructose-6-phosphate in the cytosol. D-Fructose-1,6-bisphosphate 1-phosphohydrolase (EC 3.1.3.11), encoded by QUHV01000018_1_11. KEGG R00762; MetaNetX MNXR106670.
- ATP + D-fructose-6-phosphate => H+ + ADP + D-fructose-1,6-bisphosphate in the cytosol. ATP:D-fructose-6-phosphate 1-phosphotransferase (EC 2.7.1.11), encoded by QUHV01000005_1_32. KEGG R00756; MetaNetX MNXR106666.
- D-fructose-1,6-bisphosphate <=> Glycerone-phosphate + Glyceraldehyde3-phosphate in the cytosol. D-fructose-1,6-bisphosphate D-glyceraldehyde-3-phosphate-lyase (glycerone-phosphate-forming) (EC 4.1.2.13), encoded by QUHV01000001_1_228 or QUHV01000011_1_62. KEGG R01068; MetaNetX MNXR99459.
- Glyceraldehyde3-phosphate <=> Glycerone-phosphate in the cytosol. D-glyceraldehyde-3-phosphate aldose-ketose-isomerase (EC 5.3.1.1), encoded by QUHV01000009_1_58. KEGG R01015; MetaNetX MNXR104918.
- Sedoheptulose 1,7-bisphosphate <=> Glycerone-phosphate + D-Erythrose4-phosphate in the cytosol. Sedoheptulose 1,7-bisphosphate D-glyceraldehyde-3-phosphate-lyase (EC 4.1.2.13), encoded by QUHV01000001_1_228 or QUHV01000011_1_62. KEGG R01829; MetaNetX MNXR99461.
- D-fructose-1-phosphate <=> Glycerone-phosphate + D-Glyceraldehyde in the cytosol. D-Fructose 1-phosphate D-glyceraldehyde-3-phosphate-lyase (EC 4.1.2.13), encoded by QUHV01000001_1_228 or QUHV01000011_1_62. KEGG R02568; MetaNetX MNXR99460.
- 1,6-di-O-phosphonato-beta-D-fructofuranose <=> Glycerone-phosphate + Glyceraldehyde3-phosphate in the cytosol. beta-D-fructose-1,6-bisphosphate D-glyceraldehyde-3-phosphate-lyase (glycerone-phosphate-forming) (EC 4.1.2.13), encoded by QUHV01000001_1_228 or QUHV01000011_1_62.
- Phosphate + NAD + Glyceraldehyde3-phosphate <=> H+ + NADH + 1,3-Bisphospho-D-glycerate in the cytosol. D-Glyceraldehyde-3-phosphate:NAD+ oxidoreductase(phosphorylating) (EC 1.2.1.12), encoded by QUHV01000009_1_60. KEGG R01061; MetaNetX MNXR100040.
- ATP + 3-Phosphoglycerate <=> ADP + 1,3-Bisphospho-D-glycerate in the cytosol. ATP:3-phospho-D-glycerate 1-phosphotransferase (EC 2.7.2.3), encoded by QUHV01000009_1_59. KEGG R01512; MetaNetX MNXR102538.
- UTP + D-fructose-6-phosphate => H+ + UDP + D-fructose-1,6-bisphosphate in the cytosol. UTP:D-fructose-6-phosphate 1-phosphotransferase (EC 2.7.1.11), encoded by QUHV01000005_1_32. KEGG R00769; MetaNetX MNXR106676.
- ITP + D-fructose-6-phosphate => H+ + IDP + D-fructose-1,6-bisphosphate in the cytosol. ITP:D-fructose-6-phosphate 1-phosphotransferase (EC 2.7.1.11), encoded by QUHV01000005_1_32. KEGG R00770; MetaNetX MNXR106677.
- H+ + Phosphoenolpyruvate + IDP => Pyruvate + ITP in the cytosol. ITP:pyruvate 2-O-phosphotransferase (EC 2.7.1.40), encoded by QUHV01000002_1_159. KEGG R00724; MetaNetX MNXR103374.
- ITP + Sedoheptulose7-phosphate => H+ + IDP + Sedoheptulose 1,7-bisphosphate in the cytosol. ITP:Sedoheptulose 7-phosphate 1-phosphotransferase (EC 2.7.1.11), encoded by QUHV01000005_1_32.
- ITP + D-Tagatose 6-phosphate => H+ + IDP + D-Tagatose 1,6-biphosphate in the cytosol. ITP:D-Tagatose 6-phosphate 1-phosphotransferase (EC 2.7.1.11), encoded by QUHV01000005_1_32. KEGG R03239; MetaNetX MNXR108041.
- ITP + 6-O-phosphonato-beta-D-fructofuranose => H+ + IDP + 1,6-di-O-phosphonato-beta-D-fructofuranose in the cytosol. ITP:D-fructose-6-phosphate 1-phosphotransferase (EC 2.7.1.11), encoded by QUHV01000005_1_32.
- H2O + 1,6-di-O-phosphonato-beta-D-fructofuranose => Phosphate + 6-O-phosphonato-beta-D-fructofuranose in the cytosol. beta-D-Fructose 1,6-bisphosphate 1-phosphohydrolase (EC 3.1.3.11), encoded by QUHV01000018_1_11.
- CTP + 6-O-phosphonato-beta-D-fructofuranose => H+ + CDP + 1,6-di-O-phosphonato-beta-D-fructofuranose in the cytosol. CTP:D-fructose-6-phosphate 1-phosphotransferase (EC 2.7.1.11), encoded by QUHV01000005_1_32.
- H2O + 1,6-di-O-phosphonato-beta-D-fructofuranose => Phosphate + D-fructose-6-phosphate in the cytosol. Fructose-bisphosphatase (EC 3.1.3.11), encoded by QUHV01000018_1_11.
- D-glucose-6-phosphate <=> D-fructose-6-phosphate in the cytosol. D-glucose-6-phosphate aldose-ketose-isomerase (EC 5.3.1.9), encoded by QUHV01000003_1_66. KEGG R00771; MetaNetX MNXR106678.
- beta-D-Glucose 6-phosphate <=> D-fructose-6-phosphate in the cytosol. beta-D-Glucose 6-phosphate ketol-isomerase (EC 5.3.1.9), encoded by QUHV01000003_1_66.
- UTP + 6-O-phosphonato-beta-D-fructofuranose => H+ + UDP + 1,6-di-O-phosphonato-beta-D-fructofuranose in the cytosol. UTP:D-fructose-6-phosphate 1-phosphotransferase (EC 2.7.1.11), encoded by QUHV01000005_1_32.
- 6-O-phosphonato-alpha-D-glucopyranose <=> 6-O-phosphonato-beta-D-fructofuranose in the cytosol. alpha-D-Glucose 6-phosphate ketol-isomerase (EC 5.3.1.9), encoded by QUHV01000003_1_66.
- ATP + 6-O-phosphonato-beta-D-fructofuranose => H+ + ADP + 1,6-di-O-phosphonato-beta-D-fructofuranose in the cytosol. ATP:D-fructose-6-phosphate 1-phosphotransferase (EC 2.7.1.11), encoded by QUHV01000005_1_32.
- CTP + Sedoheptulose7-phosphate => H+ + CDP + Sedoheptulose 1,7-bisphosphate in the cytosol. CTP:Sedoheptulose 7-phosphate 1-phosphotransferase (EC 2.7.1.11), encoded by QUHV01000005_1_32.
- CTP + D-Tagatose 6-phosphate => H+ + CDP + D-Tagatose 1,6-biphosphate in the cytosol. CTP:D-Tagatose 6-phosphate 1-phosphotransferase (EC 2.7.1.11), encoded by QUHV01000005_1_32. KEGG R03237; MetaNetX MNXR108039.
- H+ + UDP + Phosphoenolpyruvate => UTP + Pyruvate in the cytosol. UTP:pyruvate 2-O-phosphotransferase (EC 2.7.1.40), encoded by QUHV01000002_1_159. KEGG R00659; MetaNetX MNXR103372.
- UTP + Sedoheptulose7-phosphate => H+ + UDP + Sedoheptulose 1,7-bisphosphate in the cytosol. UTP:Sedoheptulose 7-phosphate 1-phosphotransferase (EC 2.7.1.11), encoded by QUHV01000005_1_32.
- UTP + D-Tagatose 6-phosphate => H+ + UDP + D-Tagatose 1,6-biphosphate in the cytosol. UTP:D-Tagatose 6-phosphate 1-phosphotransferase (EC 2.7.1.11), encoded by QUHV01000005_1_32. KEGG R03238; MetaNetX MNXR108040.
- H+ + Phosphoenolpyruvate + dADP => Pyruvate + dATP in the cytosol. dATP:pyruvate 2-O-phosphotransferase (EC 2.7.1.40), encoded by QUHV01000002_1_159. KEGG R01138; MetaNetX MNXR97145.
- H+ + Phosphoenolpyruvate + dGDP => Pyruvate + dGTP in the cytosol. dGTP:pyruvate 2-O-phosphotransferase (EC 2.7.1.40), encoded by QUHV01000002_1_159. KEGG R01858; MetaNetX MNXR95613.
- H+ + Phosphoenolpyruvate + NDP => Pyruvate + NTP in the cytosol. NTP:pyruvate O2-phosphotransferase (EC 2.7.1.40), encoded by QUHV01000002_1_159. KEGG R02320; MetaNetX MNXR107441.
- 2-Phospho-D-glycerate <=> 3-Phosphoglycerate in the cytosol. 2-Phospho-D-glycerate 2,3-phosphomutase (EC 5.4.2.12), encoded by QUHV01000009_1_57. KEGG R01518; MetaNetX MNXR102547.
- ATP + Sedoheptulose7-phosphate => H+ + ADP + Sedoheptulose 1,7-bisphosphate in the cytosol. ATP:Sedoheptulose 7-phosphate 1-phosphotransferase (EC 2.7.1.11), encoded by QUHV01000005_1_32. KEGG R01843; MetaNetX MNXR102510.
- D-glucose-6-phosphate <=> beta-D-Glucose 6-phosphate in the cytosol. alpha-D-Glucose 6-phosphate ketol-isomerase (EC 5.3.1.9), encoded by QUHV01000003_1_66.
- ATP + D-Tagatose 6-phosphate => H+ + ADP + D-Tagatose 1,6-biphosphate in the cytosol. ATP:D-tagatose-6-phosphate 1-phosphotransferase (EC 2.7.1.11), encoded by QUHV01000005_1_32. KEGG R03236; MetaNetX MNXR102509.
- 3-Phospho-D-erythronate <=> H2O + Phosphoenol-4-deoxy-3-tetrulosonate in the cytosol. 3-Phospho-D-erythronate hydro-lyase (EC 4.2.1.11), no gene assigned. KEGG R04206; MetaNetX MNXR108733.